One subsystem of iML1515 merged with rp_004_0005 (brsynth/dAMN-main-release), a genome-scale metabolic model of Escherichia coli str. K-12 substr. MG1655: 1 reaction.
The model file names no subsystems; reactions are grouped by the subsystem or pathway that their identifiers have in BiGG, VMH, KEGG or MetaCyc, so a group may be only a fragment of its pathway.

Boundary reactions, extracellular space, leaves the system: Arsenite.

Subsystem: arsenic detoxification (mammals)